A KEGG organism pathway
Organism: Haemophilus influenzae 723 (Prokaryotes > Bacteria > other Gammaproteobacteria > Haemophilus)
The steps and any description are KEGG's general ones. This genome's genes are matched to them by orthology.

[Reaction sequence 1]
1) Malonyl-[acyl-carrier protein] => Malonyl-[acp] methyl ester. S-Adenosyl-L-methionine + Malonyl-[acyl-carrier protein] <=> S-Adenosyl-L-homocysteine + Malonyl-[acp] methyl ester (R09543, EC 2.1.1.197). Catalysed by malonyl-CoA O-methyltransferase: NTHI723_00024.
2) Malonyl-[acp] methyl ester => 3-Ketoglutaryl-[acp] methyl ester. Malonyl-[acp] methyl ester + Malonyl-[acyl-carrier protein] <=> 3-Ketoglutaryl-[acp] methyl ester + CO2 + Acyl-carrier protein (R10115, EC 2.3.1.41). Catalysed by 3-oxoacyl-[acyl-carrier-protein] synthase I: fabB (NTHI723_00040).
3) 3-Ketoglutaryl-[acp] methyl ester => 3-Hydroxyglutaryl-[acp] methyl ester. 3-Ketoglutaryl-[acp] methyl ester + NADPH + H+ <=> 3-Hydroxyglutaryl-[acp] methyl ester + NADP+ (R10116, EC 1.1.1.100). Catalysed by 3-oxoacyl-[acyl-carrier protein] reductase: fabG (NTHI723_01548).
4) 3-Hydroxyglutaryl-[acp] methyl ester => Enoylglutaryl-[acp] methyl ester. 3-Hydroxyglutaryl-[acp] methyl ester <=> Enoylglutaryl-[acp] methyl ester + H2O (R10117, EC 4.2.1.59). Catalysed by 3-hydroxyacyl-[acyl-carrier-protein] dehydratase: fabZ (NTHI723_00576).
5) Enoylglutaryl-[acp] methyl ester => Glutaryl-[acp] methyl ester. Enoylglutaryl-[acp] methyl ester + NADPH + H+ <=> Glutaryl-[acp] methyl ester + NADP+ (R10118, EC 1.3.1.10). Catalysed by enoyl-[acyl-carrier protein] reductase I: fabI (NTHI723_01734).
6) Glutaryl-[acp] methyl ester => 3-Ketopimeloyl-[acp] methyl ester. Glutaryl-[acp] methyl ester + Malonyl-[acyl-carrier protein] <=> 3-Ketopimeloyl-[acp] methyl ester + CO2 + Acyl-carrier protein (R10119, EC 2.3.1.41). Catalysed by 3-oxoacyl-[acyl-carrier-protein] synthase I: fabB.
7) 3-Ketopimeloyl-[acp] methyl ester => 3-Hydroxypimeloyl-[acp] methyl ester. 3-Ketopimeloyl-[acp] methyl ester + NADPH + H+ <=> 3-Hydroxypimeloyl-[acp] methyl ester + NADP+ (R10120, EC 1.1.1.100). Catalysed by 3-oxoacyl-[acyl-carrier protein] reductase: fabG.
8) 3-Hydroxypimeloyl-[acp] methyl ester => Enoylpimeloyl-[acp] methyl ester. 3-Hydroxypimeloyl-[acp] methyl ester <=> Enoylpimeloyl-[acp] methyl ester + H2O (R10121, EC 4.2.1.59). Catalysed by 3-hydroxyacyl-[acyl-carrier-protein] dehydratase: fabZ.
9) Enoylpimeloyl-[acp] methyl ester => Pimeloyl-[acyl-carrier protein] methyl ester. Enoylpimeloyl-[acp] methyl ester + NADPH + H+ <=> Pimeloyl-[acyl-carrier protein] methyl ester + NADP+ (R10122, EC 1.3.1.10). Catalysed by enoyl-[acyl-carrier protein] reductase I: fabI.
10) Pimeloyl-[acyl-carrier protein] methyl ester => Pimeloyl-[acyl-carrier protein]. Pimeloyl-[acyl-carrier protein] methyl ester + H2O <=> Pimeloyl-[acyl-carrier protein] + Methanol (R09725, EC 3.1.1.85). Catalysed by pimeloyl-[acyl-carrier protein] methyl ester esterase: NTHI723_00023.

[Reaction sequence 2]
1) Pimeloyl-[acyl-carrier protein] => 8-Amino-7-oxononanoate. Pimeloyl-[acyl-carrier protein] + L-Alanine <=> 8-Amino-7-oxononanoate + Acyl-carrier protein + CO2 (R10124, EC 2.3.1.47). Catalysed by 8-amino-7-oxononanoate synthase: bioF (NTHI723_00022).
2) New starting compound: Pimeloyl-CoA => 8-Amino-7-oxononanoate. Pimeloyl-CoA + L-Alanine <=> 8-Amino-7-oxononanoate + CoA + CO2 (R03210, EC 2.3.1.47). Catalysed by 8-amino-7-oxononanoate synthase: bioF.
3) 8-Amino-7-oxononanoate => 7,8-Diaminononanoate. S-Adenosyl-L-methionine + 8-Amino-7-oxononanoate <=> S-Adenosyl-4-methylthio-2-oxobutanoate + 7,8-Diaminononanoate (R03231, EC 2.6.1.62). Catalysed by adenosylmethionine---8-amino-7-oxononanoate aminotransferase: bioA (NTHI723_00021).
4) 7,8-Diaminononanoate => Dethiobiotin. ATP + 7,8-Diaminononanoate + CO2 <=> ADP + Orthophosphate + Dethiobiotin (R03182, EC 6.3.3.3). Catalysed by dethiobiotin synthetase: bioD1_1 (NTHI723_00025), bioD1_2 (NTHI723_00111).
5) Dethiobiotin => Biotin. Dethiobiotin + Sulfur donor + 2 S-Adenosyl-L-methionine + 2 e- + 2 H+ <=> Biotin + 2 L-Methionine + 2 5'-Deoxyadenosine (R01078, EC 2.8.1.6). Catalysed by biotin synthase: bioB (NTHI723_00604).

[Further reactions]
  8-Amino-7-(carboxyamino)nonanoate => Dethiobiotin. 8-Amino-7-(carboxyamino)nonanoate + ATP <=> Dethiobiotin + ADP + Orthophosphate (R12934, EC 6.3.3.3). Catalysed by dethiobiotin synthetase: bioD1_1, bioD1_2.
  Biotin => Biotinyl-5'-AMP. ATP + Biotin <=> Diphosphate + Biotinyl-5'-AMP (R01074, EC 6.3.4.15). Catalysed by BirA family transcriptional regulator, biotin operon repressor / biotin---[acetyl-CoA-carboxylase] ligase: birA (NTHI723_01477).
  Biotinyl-5'-AMP => Holo-[carboxylase]. Biotinyl-5'-AMP + Apo-[carboxylase] <=> AMP + Holo-[carboxylase] (R05145, EC 6.3.4.15). Catalysed by BirA family transcriptional regulator, biotin operon repressor / biotin---[acetyl-CoA-carboxylase] ligase: birA.

This pathway is Biotin metabolism - Haemophilus influenzae 723.
KEGG pathway hix00780
Class: Metabolism > Metabolism of cofactors and vitamins

[Modules complete in this genome]
  Biotin biosynthesis, pimeloyl-ACP/CoA => biotin (M00123)
  Pimeloyl-ACP biosynthesis, BioC-BioH pathway, malonyl-ACP => pimeloyl-ACP (M00572)
